output_pathwaytools_LF82 (PaulineGHG/aucomana): autoinducer AI-2 biosynthesis I
Organism: an organism or community that the file does not name
4 reactions and 2 genes.

1. MTA/SAH nucleosidase (ADENOSYLHOMOCYSTEINE-NUCLEOSIDASE-RXN)
   S-adenosyl-L-homocysteine + H2O => S-ribosyl-L-homocysteine + adenine  (cytosol)
   Genes: LF82_1409

2. S-ribosylhomocysteine lyase (RIBOSYLHOMOCYSTEINASE-RXN)
   S-ribosyl-L-homocysteine => L-homocysteine + autoinducer 2  (cytosol)
   Genes: LF82_1237

3. RXN-10015
   autoinducer 2 => (2R,4S)-2-methyl-2,4-dihydroxydihydrofuran-3-one  (cytosol)

4. RXN-10017
   (2R,4S)-2-methyl-2,4-dihydroxydihydrofuran-3-one + H2O => (2R,4S)-2-methyl-2,3,3,4-tetrahydroxytetrahydrofuran  (cytosol)